Cardiolipin Biosynthesis CL(10:0/14:0/a-21:0/25:0) (SMP0177650, PW179342)

Organism: Homo sapiens
Category: Metabolic

Summary
Cardiolipin (CL) is an important component of the inner mitochondrial membrane where it constitutes about 20% of the total lipid composition. It is essential for the optimal function of numerous enzymes that are involved in mitochondrial energy metabolism (Wikipedia). Cardiolipin biosynthesis occurs mainly in the mitochondria, but there also exists an alternative synthesis route for CDP-diacylglycerol that takes place in the endoplasmic reticulum. This second route may supplement this pathway. All membrane-localized enzymes are coloured dark green in the image. First, dihydroxyacetone phosphate (or glycerone phosphate) from glycolysis is used by the cytosolic enzyme glycerol-3-phosphate dehydrogenase [NAD(+)] to synthesize sn-glycerol 3-phosphate. Second, the mitochondrial outer membrane enzyme glycerol-3-phosphate acyltransferase esterifies an acyl-group to the sn-1 position of sn-glycerol 3-phosphate to form 1-acyl-sn-glycerol 3-phosphate (lysophosphatidic acid or LPA). Third, the enzyme 1-acyl-sn-glycerol-3-phosphate acyltransferase converts LPA into phosphatidic acid (PA or 1,2-diacyl-sn-glycerol 3-phosphate) by esterifying an acyl-group to the sn-2 position of the glycerol backbone. PA is then transferred to the inner mitochondrial membrane to continue cardiolipin synthesis. Fourth, magnesium-dependent phosphatidate cytidylyltransferase catalyzes the conversion of PA into CDP-diacylglycerol. Fifth, CDP-diacylglycerol--glycerol-3-phosphate 3-phosphatidyltransferase synthesizes phosphatidylglycerophosphate (PGP). Sixth, phosphatidylglycerophosphatase and protein-tyrosine phosphatase dephosphorylates PGP to form phosphatidylglycerol (PG). Last, cardiolipin synthase catalyzes the synthesis of cardiolipin by transferring a phosphatidyl group from a second CDP-diacylglycerol to PG. It requires a divalent metal cation cofactor.

References
PMID 16678169, PMID 21173190, PMID 22409430, PMID 16460752, PMID 24549054, PMID 7772607, PMID 14702039, PMID 17974005